AGORA2 Campylobacter jejuni subsp jejuni 260 94: Glycerophospholipid metabolism
Organism: Campylobacter jejuni subsp jejuni 260 94
135 reactions and 34 genes.

1. S-adenosylhomocysteine nucleosidase, EC 3.2.2.9
   S-Adenosyl-L-homocysteine + Water -> Adenine + S-Ribosyl-L-homocysteine  (cytosol)

2. 14-methyl-hexa-decanoyl-ACP[acyl-carrier-protein] transferase, EC 2.3.1.180
   14-methyl-hexa-decanoyl-ACP + Coenzyme A <-> acyl carrier protein + fa12coa,Anteiso-C17:0 CoA Anteisoheptadecanoyl-CoA  (cytosol)
   Genes: WP_002854627.1 or CJJ26094_RS04735

3. 2-methylbutanoyl-CoA[acyl-carrier-protein] transferase, EC 2.3.1.180
   2-methylbutanoyl-CoA(4-) + acyl carrier protein <-> 2-methylbutanoyl-ACP,2-methylbutyryl-ACP + Coenzyme A  (cytosol)
   Genes: WP_002854627.1 or CJJ26094_RS04735

4. 12-methyl-tetra-decanoyl-ACP[acyl-carrier-protein] transferase, EC 2.3.1.180
   12-methyl-tetra-decanoyl-ACP + Coenzyme A <-> acyl carrier protein + fa4coa,Anteiso-C15:0 CoA Anteisopentadecanoyl-CoA  (cytosol)
   Genes: WP_002854627.1 or CJJ26094_RS04735

5. 2-methylpropionyl-CoA[acyl-carrier-protein] transferase, EC 2.3.1.180
   acyl carrier protein + isobutyryl-CoA(4-) <-> 2-methylpropionyl-ACP,isobutyryl-ACP + Coenzyme A  (cytosol)
   Genes: WP_002854627.1 or CJJ26094_RS04735

6. 14-methyl-pentadecanoyl-ACP[acyl-carrier-protein] transferase, EC 2.3.1.180
   14-methyl-pentadecanoyl-ACP + Coenzyme A <-> acyl carrier protein + fa6coa,Iso-C16:0 CoA Isohexadecanoyl-CoA  (cytosol)
   Genes: CJJ26094_RS04735 or WP_002854627.1

7. 15-methyl-hexa-decanoyl-ACP[acyl-carrier-protein] transferase, EC 2.3.1.180
   15-methyl-hexa-decanoyl-ACP + Coenzyme A <-> acyl carrier protein + fa11coa, Iso-C17:0 CoA Isoheptadecanoyl-CoA  (cytosol)
   Genes: CJJ26094_RS04735 or WP_002854627.1

8. 13-methyl-tetra-decanoyl-ACP[acyl-carrier-protein] transferase, EC 2.3.1.180
   13-methyl-tetra-decanoyl-ACP + Coenzyme A <-> acyl carrier protein + fa3coa,Iso-C15:0 CoA Isopentadecanoyl-CoA  (cytosol)
   Genes: WP_002854627.1 or CJJ26094_RS04735

9. 12-methyl-tridecanoyl-ACP[acyl-carrier-protein] transferase, EC 2.3.1.180
   12-methyl-tridecanoyl-ACP + Coenzyme A <-> acyl carrier protein + fa1coa,Iso-C14:0 CoA Isotetradecanoyl-CoA  (cytosol)
   Genes: CJJ26094_RS04735 or WP_002854627.1

10. 3-methylbutanoyl-CoA[acyl-carrier-protein] transferase, EC 2.3.1.180
   acyl carrier protein + Isovaleryl-CoA <-> 3-methylbutanoyl-ACP,isovaleryl-ACP + Coenzyme A  (cytosol)
   Genes: WP_002854627.1 or CJJ26094_RS04735

11. Malonyl CoAacyl carrier protein S malonyltransferase
   acyl carrier protein + Malonyl-CoA -> Coenzyme A + Malonyl-[acyl-carrier protein]  (cytosol)
   Genes: WP_002854627.1 or CJJ26094_RS04735

12. hexadecanoyl-ACP[acyl-carrier-protein] transferase, EC 2.3.1.180
   Coenzyme A + Palmitoyl-ACP (n-C16:0ACP) <-> acyl carrier protein + Palmitoyl-CoA (n-C16:0CoA)  (cytosol)
   Genes: WP_002854627.1 or CJJ26094_RS04735

13. stearyl-ACP[acyl-carrier-protein] transferase, EC 2.3.1.180
   Coenzyme A + Octadecanoyl-ACP (n-C18:0ACP) <-> acyl carrier protein + Stearoyl-CoA (n-C18:0CoA)  (cytosol)
   Genes: WP_002854627.1 or CJJ26094_RS04735

14. tetradecanoyl-ACP[acyl-carrier-protein] transferase, EC 2.3.1.180
   Coenzyme A + Myristoyl-ACP (n-C14:0ACP) <-> acyl carrier protein + Tetradecanoyl-CoA (n-C14:0CoA)  (cytosol)
   Genes: WP_002854627.1 or CJJ26094_RS04735

15. myristoyl-1-acylglycerol-3-phosphate O-acyltransferase, EC 2.3.1.51
   1-tetradecanoyl-sn-glycerol 3-phosphate + Tetradecanoyl-CoA (n-C14:0CoA) -> Coenzyme A + 1,2-ditetradecanoyl-sn-glycerol 3-phosphate  (cytosol)
   Genes: WP_002854795.1 or CJJ26094_RS03045

16. CDP-diacylglycerol synthetase (n-C14:0), EC 2.7.7.41
   CTP + proton + 1,2-ditetradecanoyl-sn-glycerol 3-phosphate -> CDP-1,2-ditetradecanoylglycerol + Diphosphate  (cytosol)
   Genes: CJJ26094_RS08165 or WP_002853616.1

17. Phosphatidylglycerol synthase (n-C14:0), EC 2.7.8.5
   CDP-1,2-ditetradecanoylglycerol + Glycerol 3-phosphate -> CMP + proton + Phosphatidylglycerophosphate (ditetradecanoyl, n-C14:0)  (cytosol)
   Genes: WP_002812871.1 or CJJ26094_RS06870

18. phosphatidylglycerol phosphate phosphatase (n-C14:0), EC 3.1.3.27
   Water + Phosphatidylglycerophosphate (ditetradecanoyl, n-C14:0) -> Phosphatidylglycerol (ditetradecanoyl, n-C14:0) + hydrogenphosphate  (cytosol)
   Genes: CJJ26094_RS00625 or WP_002862253.1

19. Phosphatidylserine syntase (n-C14:0), EC 2.7.8.8
   CDP-1,2-ditetradecanoylglycerol + L-serine -> CMP + proton + phosphatidylserine (ditetradecanoyl, n-C14:0)  (cytosol)
   Genes: WP_002853992.1 or CJJ26094_RS07100

20. Phosphatidylserine decarboxylase (n-C14:0), EC 4.1.1.65
   proton + phosphatidylserine (ditetradecanoyl, n-C14:0) -> Carbon dioxide + phosphatidylethanolamine (ditetradecanoyl, n-C14:0)  (cytosol)
   Genes: WP_002927035.1 or WP_002853806.1 or CJJ26094_RS01590

21. stearoyl-1-acylglycerol-3-phosphate O-acyltransferase, EC 2.3.1.51
   1-octadecanoyl-sn-glycerol 3-phosphate + Stearoyl-CoA (n-C18:0CoA) -> Coenzyme A + 1,2-dioctadecanoyl-sn-glycerol 3-phosphate  (cytosol)
   Genes: WP_002854795.1 or CJJ26094_RS03045

22. CDP-diacylglycerol synthetase (n-C18:0), EC 2.7.7.41
   CTP + proton + 1,2-dioctadecanoyl-sn-glycerol 3-phosphate -> CDP-1,2-dioctadecanoylglycerol + Diphosphate  (cytosol)
   Genes: CJJ26094_RS08165 or WP_002853616.1

23. Phosphatidylglycerol synthase (n-C18:0), EC 2.7.8.5
   CDP-1,2-dioctadecanoylglycerol + Glycerol 3-phosphate -> CMP + proton + Phosphatidylglycerophosphate (dioctadecanoyl, n-C18:0)  (cytosol)
   Genes: WP_002812871.1 or CJJ26094_RS06870

24. phosphatidylglycerol phosphate phosphatase (n-C18:0), EC 3.1.3.27
   Water + Phosphatidylglycerophosphate (dioctadecanoyl, n-C18:0) -> Phosphatidylglycerol (dioctadecanoyl, n-C18:0) + hydrogenphosphate  (cytosol)
   Genes: WP_002862253.1 or CJJ26094_RS00625

25. stearoyl-cardiolipin synthase, EC 2.7.8.-
   2 Phosphatidylglycerol (dioctadecanoyl, n-C18:0) <-> cardiolipin (tetraoctadecanoyl, n-C18:0) + Glycerol  (cytosol)

26. anteisoheptadecanoyl-cardiolipin synthase, EC 2.7.8.-
   2 Phosphatidylglycerol (14-methyl-hexadecanoyl, anteiso-C17) <-> cardiolipin (14-methyl-hexadecanoyl, anteiso-C17) + Glycerol  (cytosol)

27. isoheptadecanoyl-cardiolipin synthase, EC 2.7.8.-
   2 Phosphatidylglycerol (15-methyl-hexadecanoyl, iso-C17) <-> cardiolipin (15-methyl-hexadecanoyl, iso-C17) + Glycerol  (cytosol)

28. Phosphatidylserine syntase (n-C18:0), EC 2.7.8.8
   CDP-1,2-dioctadecanoylglycerol + L-serine -> CMP + proton + phosphatidylserine (dioctadecanoyl, n-C18:0)  (cytosol)
   Genes: WP_002853992.1 or CJJ26094_RS07100

29. Phosphatidylserine decarboxylase (n-C18:0), EC 4.1.1.65
   proton + phosphatidylserine (dioctadecanoyl, n-C18:0) -> Carbon dioxide + phosphatidylethanolamine (dioctadecanoyl, n-C18:0)  (cytosol)
   Genes: WP_002853806.1 or WP_002927035.1 or CJJ26094_RS01590

30. palmitoyl-1-acylglycerol-3-phosphate O-acyltransferase, EC 2.3.1.51
   1-hexadecanoyl-sn-glycerol 3-phosphate + Palmitoyl-CoA (n-C16:0CoA) -> Coenzyme A + 1,2-dihexadecanoyl-sn-glycerol 3-phosphate  (cytosol)
   Genes: CJJ26094_RS03045 or WP_002854795.1

31. CDP-diacylglycerol synthetase (n-C16:0), EC 2.7.7.41
   CTP + proton + 1,2-dihexadecanoyl-sn-glycerol 3-phosphate -> CDP-1,2-dihexadecanoylglycerol + Diphosphate  (cytosol)
   Genes: CJJ26094_RS08165 or WP_002853616.1

32. Phosphatidylglycerol synthase (n-C16:0), EC 2.7.8.5
   CDP-1,2-dihexadecanoylglycerol + Glycerol 3-phosphate -> CMP + proton + Phosphatidylglycerophosphate (dihexadecanoyl, n-C16:0)  (cytosol)
   Genes: WP_002812871.1 or CJJ26094_RS06870

33. phosphatidylglycerol phosphate phosphatase (n-C16:0), EC 3.1.3.27
   Water + Phosphatidylglycerophosphate (dihexadecanoyl, n-C16:0) -> Phosphatidylglycerol (dihexadecanoyl, n-C16:0) + hydrogenphosphate  (cytosol)
   Genes: WP_002862253.1 or CJJ26094_RS00625

34. Phosphatidylserine syntase (n-C16:0), EC 2.7.8.8
   CDP-1,2-dihexadecanoylglycerol + L-serine -> CMP + proton + phosphatidylserine (dihexadecanoyl, n-C16:0)  (cytosol)
   Genes: CJJ26094_RS07100 or WP_002853992.1

35. Phosphatidylserine decarboxylase (n-C16:0), EC 4.1.1.65
   proton + phosphatidylserine (dihexadecanoyl, n-C16:0) -> Carbon dioxide + phosphatidylethanolamine (dihexadecanoyl, n-C16:0)  (cytosol)
   Genes: CJJ26094_RS01590 or WP_002927035.1 or WP_002853806.1

36. isotetradecanoyl-1-acylglycerol-3-phosphate O-acyltransferase, EC 2.3.1.51
   1-isotetradecanoyl-sn-glycerol 3-phosphate (12-methyl-tridecanoyl, iso-C14) + fa1coa,Iso-C14:0 CoA Isotetradecanoyl-CoA -> Coenzyme A + proton + 1,2-diisotetradecanoyl-sn-glycerol 3-phosphate (12-methyl-tridecanoyl, iso-C14)  (cytosol)
   Genes: CJJ26094_RS03045 or WP_002854795.1

37. isotetradecanoyl-phosphatidate cytidylyltransferase, EC 2.7.7.41
   CTP + proton + 1,2-diisotetradecanoyl-sn-glycerol 3-phosphate (12-methyl-tridecanoyl, iso-C14) -> CDP-1,2-diisotetradecanoylglycerol (12-methyl-tridecanoyl, iso-C14) + Diphosphate  (cytosol)
   Genes: CJJ26094_RS08165 or WP_002853616.1

38. isotetradecanoyl-CDPdiacylglycerolsn-glycerol-3-phosphate 3-phosphatidyltransferase, EC 2.7.8.5
   CDP-1,2-diisotetradecanoylglycerol (12-methyl-tridecanoyl, iso-C14) + Glycerol 3-phosphate -> CMP + proton + Phosphatidylglycerophosphate (12-methyltridecanoyl, iso-C14)  (cytosol)
   Genes: CJJ26094_RS06870 or WP_002812871.1

39. isotetradecanoyl-Phosphatidylglycerophosphate phosphohydrolase, EC 3.1.3.27
   Water + Phosphatidylglycerophosphate (12-methyltridecanoyl, iso-C14) -> Phosphatidylglycerol (12-methyltridecanoyl, iso-C14) + hydrogenphosphate  (cytosol)
   Genes: CJJ26094_RS00625 or WP_002862253.1

40. isotetradecanoyl-CDPdiacylglycerol-serine O-phosphatidyltransferase, EC 2.7.8.8
   CDP-1,2-diisotetradecanoylglycerol (12-methyl-tridecanoyl, iso-C14) + L-serine -> CMP + proton + Phosphatidylserine (12-methyl-tridecanoyl, iso-C14)  (cytosol)
   Genes: CJJ26094_RS07100 or WP_002853992.1

41. isotetradecanoyl-phosphatidylserine decarboxylase, EC 4.1.1.65
   proton + Phosphatidylserine (12-methyl-tridecanoyl, iso-C14) -> Carbon dioxide + Phosphatidylethanolamine (12-methyl-tridecanoyl, iso-C14)  (cytosol)
   Genes: WP_002927035.1 or WP_002853806.1 or CJJ26094_RS01590

42. isotetradecanoyl-glycerol-3-phosphate O-acyltransferase, EC 2.3.1.15
   Glycerol 3-phosphate + proton + fa1coa,Iso-C14:0 CoA Isotetradecanoyl-CoA -> 1-isotetradecanoyl-sn-glycerol 3-phosphate (12-methyl-tridecanoyl, iso-C14) + Coenzyme A  (cytosol)
   Genes: WP_002854681.1 or (CJJ26094_RS05825 and CJJ26094_RS05685)

43. isopentadecanoyl-1-acylglycerol-3-phosphate O-acyltransferase, EC 2.3.1.51
   1-isopentadecanoyl-sn-glycerol 3-phosphate (13-methyl-tetradecanoyl, iso-C15) + fa3coa,Iso-C15:0 CoA Isopentadecanoyl-CoA -> Coenzyme A + proton + 1,2-diisopentadecanoyl-sn-glycerol 3-phosphate (13-methyl-tetradecanoyl, iso-C15)  (cytosol)
   Genes: WP_002854795.1 or CJJ26094_RS03045

44. isopentadecanoyl-phosphatidate cytidylyltransferase, EC 2.7.7.41
   CTP + proton + 1,2-diisopentadecanoyl-sn-glycerol 3-phosphate (13-methyl-tetradecanoyl, iso-C15) -> CDP-1,2-diisopentadecanoylglycerol (13-methyl-tetradecanoyl, iso-C15) + Diphosphate  (cytosol)
   Genes: WP_002853616.1 or CJJ26094_RS08165

45. isopentadecanoyl-CDPdiacylglycerolsn-glycerol-3-phosphate 3-phosphatidyltransferase, EC 2.7.8.5
   CDP-1,2-diisopentadecanoylglycerol (13-methyl-tetradecanoyl, iso-C15) + Glycerol 3-phosphate -> CMP + proton + Phosphatidylglycerophosphate (13-methyltetradecanoyl, iso-C15)  (cytosol)
   Genes: CJJ26094_RS06870 or WP_002812871.1

46. isopentadecanoyl-Phosphatidylglycerophosphate phosphohydrolase, EC 3.1.3.27
   Water + Phosphatidylglycerophosphate (13-methyltetradecanoyl, iso-C15) -> Phosphatidylglycerol (13-methyltetradecanoyl, iso-C15) + hydrogenphosphate  (cytosol)
   Genes: WP_002862253.1 or CJJ26094_RS00625

47. isopentadecanoyl-CDPdiacylglycerol-serine O-phosphatidyltransferase, EC 2.7.8.8
   CDP-1,2-diisopentadecanoylglycerol (13-methyl-tetradecanoyl, iso-C15) + L-serine -> CMP + proton + Phosphatidylserine (13-methyl-tetradecanoyl, iso-C15)  (cytosol)
   Genes: WP_002853992.1 or CJJ26094_RS07100

48. isopentadecanoyl-phosphatidylserine decarboxylase, EC 4.1.1.65
   proton + Phosphatidylserine (13-methyl-tetradecanoyl, iso-C15) -> Carbon dioxide + Phosphatidylethanolamine (13-methyl-tetradecanoyl, iso-C15)  (cytosol)
   Genes: CJJ26094_RS01590 or WP_002853806.1 or WP_002927035.1

49. isopentadecanoyl-glycerol-3-phosphate O-acyltransferase, EC 2.3.1.15
   Glycerol 3-phosphate + proton + fa3coa,Iso-C15:0 CoA Isopentadecanoyl-CoA -> 1-isopentadecanoyl-sn-glycerol 3-phosphate (13-methyl-tetradecanoyl, iso-C15) + Coenzyme A  (cytosol)
   Genes: WP_002854681.1 or (CJJ26094_RS05825 and CJJ26094_RS05685)

50. isoheptadecanoyl-1-acylglycerol-3-phosphate O-acyltransferase, EC 2.3.1.51
   1-isoheptadecanoyl-sn-glycerol 3-phosphate (15-methyl-hexadecanoyl, iso-C17) + fa11coa, Iso-C17:0 CoA Isoheptadecanoyl-CoA -> Coenzyme A + 1,2-diisoheptadecanoyl-sn-glycerol 3-phosphate (15-methyl-hexadecanoyl, iso-C17)  (cytosol)
   Genes: WP_002854795.1 or CJJ26094_RS03045

51. isoheptadecanoyl-phosphatidate cytidylyltransferase, EC 2.7.7.41
   CTP + proton + 1,2-diisoheptadecanoyl-sn-glycerol 3-phosphate (15-methyl-hexadecanoyl, iso-C17) -> CDP-1,2-diisoheptadecanoylglycerol (15-methyl-hexadecanoyl, iso-C17) + Diphosphate  (cytosol)
   Genes: CJJ26094_RS08165 or WP_002853616.1

52. isoheptadecanoyl-CDPdiacylglycerolsn-glycerol-3-phosphate 3-phosphatidyltransferase, EC 2.7.8.5
   CDP-1,2-diisoheptadecanoylglycerol (15-methyl-hexadecanoyl, iso-C17) + Glycerol 3-phosphate -> CMP + proton + Phosphatidylglycerophosphate (15-methyl-hexadecanoyl, iso-C17)  (cytosol)
   Genes: CJJ26094_RS06870 or WP_002812871.1

53. isoheptadecanoyl-Phosphatidylglycerophosphate phosphohydrolase, EC 3.1.3.27
   Water + Phosphatidylglycerophosphate (15-methyl-hexadecanoyl, iso-C17) -> Phosphatidylglycerol (15-methyl-hexadecanoyl, iso-C17) + hydrogenphosphate  (cytosol)
   Genes: WP_002862253.1 or CJJ26094_RS00625

54. isoheptadecanoyl-CDPdiacylglycerol-serine O-phosphatidyltransferase, EC 2.7.8.8
   CDP-1,2-diisoheptadecanoylglycerol (15-methyl-hexadecanoyl, iso-C17) + L-serine -> CMP + proton + Phosphatidylserine (15-methyl-hexadecanoyl, iso-C17)  (cytosol)
   Genes: WP_002853992.1 or CJJ26094_RS07100

55. isoheptadecanoyl-phosphatidylserine decarboxylase, EC 4.1.1.65
   proton + Phosphatidylserine (15-methyl-hexadecanoyl, iso-C17) -> Carbon dioxide + Phosphatidylethanolamine (15-methyl-hexadecanoyl, iso-C17)  (cytosol)
   Genes: WP_002927035.1 or WP_002853806.1 or CJJ26094_RS01590

56. isoheptadecanoyl-glycerol-3-phosphate O-acyltransferase, EC 2.3.1.15
   Glycerol 3-phosphate + fa11coa, Iso-C17:0 CoA Isoheptadecanoyl-CoA -> 1-isoheptadecanoyl-sn-glycerol 3-phosphate (15-methyl-hexadecanoyl, iso-C17) + Coenzyme A  (cytosol)
   Genes: WP_002854681.1 or (CJJ26094_RS05825 and CJJ26094_RS05685)

57. isohexadecanoyl-1-acylglycerol-3-phosphate O-acyltransferase, EC 2.3.1.51
   1-isohexadecanoyl-sn-glycerol 3-phosphate (14-methyl-pentadecanoyl, iso-C16) + fa6coa,Iso-C16:0 CoA Isohexadecanoyl-CoA -> Coenzyme A + proton + 1,2-diisohexadecanoyl-sn-glycerol 3-phosphate (14-methyl-pentadecanoyl, iso-C16)  (cytosol)
   Genes: CJJ26094_RS03045 or WP_002854795.1

58. isohexadecanoyl-phosphatidate cytidylyltransferase, EC 2.7.7.41
   CTP + proton + 1,2-diisohexadecanoyl-sn-glycerol 3-phosphate (14-methyl-pentadecanoyl, iso-C16) -> CDP-1,2-diisohexadecanoylglycerol (14-methyl-pentadecanoyl, iso-C16) + Diphosphate  (cytosol)
   Genes: WP_002853616.1 or CJJ26094_RS08165

59. isohexadecanoyl-CDPdiacylglycerolsn-glycerol-3-phosphate 3-phosphatidyltransferase, EC 2.7.8.5
   CDP-1,2-diisohexadecanoylglycerol (14-methyl-pentadecanoyl, iso-C16) + Glycerol 3-phosphate -> CMP + proton + Phosphatidylglycerophosphate (14-methylpentadecanoyl, iso-C16)  (cytosol)
   Genes: CJJ26094_RS06870 or WP_002812871.1

60. isohexadecanoyl-Phosphatidylglycerophosphate phosphohydrolase, EC 3.1.3.27
   Water + Phosphatidylglycerophosphate (14-methylpentadecanoyl, iso-C16) -> Phosphatidylglycerol (14-methylpentadecanoyl, iso-C16) + hydrogenphosphate  (cytosol)
   Genes: WP_002862253.1 or CJJ26094_RS00625

61. isohexadecanoyl-CDPdiacylglycerol-serine O-phosphatidyltransferase, EC 2.7.8.8
   CDP-1,2-diisohexadecanoylglycerol (14-methyl-pentadecanoyl, iso-C16) + L-serine -> CMP + proton + Phosphatidylserine (14-methyl-pentadecanoyl, iso-C16)  (cytosol)
   Genes: CJJ26094_RS07100 or WP_002853992.1

62. isohexadecanoyl-phosphatidylserine decarboxylase, EC 4.1.1.65
   proton + Phosphatidylserine (14-methyl-pentadecanoyl, iso-C16) -> Carbon dioxide + Phosphatidylethanolamine (14-methyl-pentadecanoyl, iso-C16)  (cytosol)
   Genes: WP_002927035.1 or WP_002853806.1 or CJJ26094_RS01590

63. isohexadecanoyl-glycerol-3-phosphate O-acyltransferase, EC 2.3.1.15
   Glycerol 3-phosphate + proton + fa6coa,Iso-C16:0 CoA Isohexadecanoyl-CoA -> 1-isohexadecanoyl-sn-glycerol 3-phosphate (14-methyl-pentadecanoyl, iso-C16) + Coenzyme A  (cytosol)
   Genes: WP_002854681.1 or (CJJ26094_RS05685 and CJJ26094_RS05825)

64. anteisopentadecanoyl-1-acylglycerol-3-phosphate O-acyltransferase, EC 2.3.1.51
   1-anteisopentadecanoyl-sn-glycerol 3-phosphate (12-methyl-tetradecanoyl, anteiso-C15) + fa4coa,Anteiso-C15:0 CoA Anteisopentadecanoyl-CoA -> Coenzyme A + proton + 1,2-dianteisopentadecanoyl-sn-glycerol 3-phosphate (12-methyl-tetradecanoyl, anteiso-C15)  (cytosol)
   Genes: WP_002854795.1 or CJJ26094_RS03045

65. anteisopentadecanoyl-phosphatidate cytidylyltransferase, EC 2.7.7.41
   CTP + proton + 1,2-dianteisopentadecanoyl-sn-glycerol 3-phosphate (12-methyl-tetradecanoyl, anteiso-C15) -> CDP-1,2-dianteisopentadecanoylglycerol (12-methyl-tetradecanoyl, anteiso-C15) + Diphosphate  (cytosol)
   Genes: CJJ26094_RS08165 or WP_002853616.1

66. anteisopentadecanoyl-CDPdiacylglycerolsn-glycerol-3-phosphate 3-phosphatidyltransferase, EC 2.7.8.5
   CDP-1,2-dianteisopentadecanoylglycerol (12-methyl-tetradecanoyl, anteiso-C15) + Glycerol 3-phosphate -> CMP + proton + Phosphatidylglycerophosphate (12-methyl-tetradecanoyl, anteiso-C15)  (cytosol)
   Genes: CJJ26094_RS06870 or WP_002812871.1

67. anteisopentadecanoyl-Phosphatidylglycerophosphate phosphohydrolase, EC 3.1.3.27
   Water + Phosphatidylglycerophosphate (12-methyl-tetradecanoyl, anteiso-C15) -> Phosphatidylglycerol (12-methyl-tetradecanoyl, anteiso-C15) + hydrogenphosphate  (cytosol)
   Genes: CJJ26094_RS00625 or WP_002862253.1

68. anteisopentadecanoyl-CDPdiacylglycerol-serine O-phosphatidyltransferase, EC 2.7.8.8
   CDP-1,2-dianteisopentadecanoylglycerol (12-methyl-tetradecanoyl, anteiso-C15) + L-serine -> CMP + proton + Phosphatidylserine (12-methyl-tetradecanoyl, anteiso-C15)  (cytosol)
   Genes: CJJ26094_RS07100 or WP_002853992.1

69. anteisopentadecanoyl-phosphatidylserine decarboxylase, EC 4.1.1.65
   proton + Phosphatidylserine (12-methyl-tetradecanoyl, anteiso-C15) -> Carbon dioxide + Phosphatidylethanolamine (12-methyl-tetradecanoyl, anteiso-C15)  (cytosol)
   Genes: CJJ26094_RS01590 or WP_002853806.1 or WP_002927035.1

70. anteisopentadecanoyl-glycerol-3-phosphate O-acyltransferase, EC 2.3.1.15
   fa4coa,Anteiso-C15:0 CoA Anteisopentadecanoyl-CoA + Glycerol 3-phosphate + proton -> 1-anteisopentadecanoyl-sn-glycerol 3-phosphate (12-methyl-tetradecanoyl, anteiso-C15) + Coenzyme A  (cytosol)
   Genes: WP_002854681.1 or (CJJ26094_RS05825 and CJJ26094_RS05685)

71. anteisoheptadecanoyl-1-acylglycerol-3-phosphate O-acyltransferase, EC 2.3.1.51
   1-anteisoheptadecanoyl-sn-glycerol 3-phosphate (14-methyl-hexadecanoyl, anteiso-C17) + fa12coa,Anteiso-C17:0 CoA Anteisoheptadecanoyl-CoA -> Coenzyme A + 1,2-dianteisoheptadecanoyl-sn-glycerol 3-phosphate (14-methyl-hexadecanoyl, anteiso-C17)  (cytosol)
   Genes: CJJ26094_RS03045 or WP_002854795.1

72. anteisoheptadecanoyl-phosphatidate cytidylyltransferase, EC 2.7.7.41
   CTP + proton + 1,2-dianteisoheptadecanoyl-sn-glycerol 3-phosphate (14-methyl-hexadecanoyl, anteiso-C17) -> CDP-1,2-dianteisoheptadecanoylglycerol (14-methyl-hexadecanoyl, anteiso-C17) + Diphosphate  (cytosol)
   Genes: CJJ26094_RS08165 or WP_002853616.1

73. anteisoheptadecanoyl-CDPdiacylglycerolsn-glycerol-3-phosphate 3-phosphatidyltransferase, EC 2.7.8.5
   CDP-1,2-dianteisoheptadecanoylglycerol (14-methyl-hexadecanoyl, anteiso-C17) + Glycerol 3-phosphate -> CMP + proton + Phosphatidylglycerophosphate (14-methyl-hexadecanoyl, anteiso-C17)  (cytosol)
   Genes: WP_002812871.1 or CJJ26094_RS06870

74. anteisoheptadecanoyl-Phosphatidylglycerophosphate phosphohydrolase, EC 3.1.3.27
   Water + Phosphatidylglycerophosphate (14-methyl-hexadecanoyl, anteiso-C17) -> Phosphatidylglycerol (14-methyl-hexadecanoyl, anteiso-C17) + hydrogenphosphate  (cytosol)
   Genes: CJJ26094_RS00625 or WP_002862253.1

75. anteisoheptadecanoyl-CDPdiacylglycerol-serine O-phosphatidyltransferase, EC 2.7.8.8
   CDP-1,2-dianteisoheptadecanoylglycerol (14-methyl-hexadecanoyl, anteiso-C17) + L-serine -> CMP + proton + Phosphatidylserine (14-methyl-hexadecanoyl, anteiso-C17)  (cytosol)
   Genes: WP_002853992.1 or CJJ26094_RS07100

76. anteisoheptadecanoyl-phosphatidylserine decarboxylase, EC 4.1.1.65
   proton + Phosphatidylserine (14-methyl-hexadecanoyl, anteiso-C17) -> Carbon dioxide + Phosphatidylethanolamine (14-methyl-hexadecanoyl, anteiso-C17)  (cytosol)
   Genes: WP_002853806.1 or WP_002927035.1 or CJJ26094_RS01590

77. anteisoheptadecanoyl-glycerol-3-phosphate O-acyltransferase, EC 2.3.1.15
   fa12coa,Anteiso-C17:0 CoA Anteisoheptadecanoyl-CoA + Glycerol 3-phosphate -> 1-anteisoheptadecanoyl-sn-glycerol 3-phosphate (14-methyl-hexadecanoyl, anteiso-C17) + Coenzyme A  (cytosol)
   Genes: WP_002854681.1 or (CJJ26094_RS05685 and CJJ26094_RS05825)

78. N-Acyl-L-amino-acid amidohydrolase
   N-Acyl-L-amino acid + Water <-> R total + proton + L-2-Amino acid  (cytosol)
   Genes: WP_002854067.1

79. Choline dehydrogenase (NADP)
   Choline + Nicotinamide adenine dinucleotide phosphate <-> betaine aldehyde + proton + Nicotinamide adenine dinucleotide phosphate - reduced  (cytosol)
   Genes: CJJ26094_RS02610

80. diacylglycerol kinase (n-C12:0), EC 2.7.1.107
   1,2-Diacyl-sn-glycerol (didodecanoyl, n-C12:0) + ATP -> ADP + proton + 1,2-didodecanoyl-sn-glycerol 3-phosphate  (cytosol)
   Genes: WP_002854459.1 or CJJ26094_RS05350

81. CDP-diacylglycerol synthetase (n-C12:0), EC 2.7.7.41
   CTP + proton + 1,2-didodecanoyl-sn-glycerol 3-phosphate -> CDP-1,2-didodecanoylglycerol + Diphosphate  (cytosol)
   Genes: CJJ26094_RS08165 or WP_002853616.1

82. Phosphatidylglycerol synthase (n-C12:0), EC 2.7.8.5
   CDP-1,2-didodecanoylglycerol + Glycerol 3-phosphate -> CMP + proton + Phosphatidylglycerophosphate (didodecanoyl, n-C12:0)  (cytosol)
   Genes: CJJ26094_RS06870 or WP_002812871.1

83. phosphatidylglycerol phosphate phosphatase (n-C14:0), EC 3.1.3.27
   Water + Phosphatidylglycerophosphate (didodecanoyl, n-C12:0) -> Phosphatidylglycerol (didodecanoyl, n-C12:0) + hydrogenphosphate  (cytosol)
   Genes: CJJ26094_RS00625 or WP_002862253.1

84. Phosphatidylserine syntase (n-C12:0), EC 2.7.8.8
   CDP-1,2-didodecanoylglycerol + L-serine -> CMP + proton + phosphatidylserine (didodecanoyl, n-C12:0)  (cytosol)
   Genes: CJJ26094_RS07100 or WP_002853992.1

85. Phosphatidylserine decarboxylase (n-C12:0), EC 4.1.1.65
   proton + phosphatidylserine (didodecanoyl, n-C12:0) -> Carbon dioxide + phosphatidylethanolamine (didodecanoyl, n-C12:0)  (cytosol)
   Genes: WP_002853806.1 or WP_002927035.1 or CJJ26094_RS01590

86. diacylglycerol kinase (n-C14:0), EC 2.7.1.107
   1,2-Diacyl-sn-glycerol (ditetradecanoyl, n-C14:0) + ATP -> ADP + proton + 1,2-ditetradecanoyl-sn-glycerol 3-phosphate  (cytosol)
   Genes: WP_002854459.1 or CJJ26094_RS05350

87. diacylglycerol kinase (n-C14:1), EC 2.7.1.107
   1,2-Diacyl-sn-glycerol (ditetradec-7-enoyl, n-C14:1) + ATP -> ADP + proton + 1,2-ditetradec-7-enoyl-sn-glycerol 3-phosphate  (cytosol)
   Genes: CJJ26094_RS05350 or WP_002854459.1

88. CDP-diacylglycerol synthetase (n-C14:1), EC 2.7.7.41
   CTP + proton + 1,2-ditetradec-7-enoyl-sn-glycerol 3-phosphate -> CDP-1,2-ditetradec-7-enoylglycerol + Diphosphate  (cytosol)
   Genes: WP_002853616.1 or CJJ26094_RS08165

89. Phosphatidylglycerol synthase (n-C14:1), EC 2.7.8.5
   CDP-1,2-ditetradec-7-enoylglycerol + Glycerol 3-phosphate -> CMP + proton + Phosphatidylglycerophosphate (ditetradec-7-enoyl, n-C14:1)  (cytosol)
   Genes: WP_002812871.1 or CJJ26094_RS06870

90. phosphatidylglycerol phosphate phosphatase (n-C14:1), EC 3.1.3.27
   Water + Phosphatidylglycerophosphate (ditetradec-7-enoyl, n-C14:1) -> Phosphatidylglycerol (ditetradec-7-enoyl, n-C14:1) + hydrogenphosphate  (cytosol)
   Genes: WP_002862253.1 or CJJ26094_RS00625

91. Phosphatidylserine syntase (n-C14:1), EC 2.7.8.8
   CDP-1,2-ditetradec-7-enoylglycerol + L-serine -> CMP + proton + phosphatidylserine (ditetradec-7-enoyl, n-C14:1)  (cytosol)
   Genes: CJJ26094_RS07100 or WP_002853992.1

92. Phosphatidylserine decarboxylase (n-C14:1), EC 4.1.1.65
   proton + phosphatidylserine (ditetradec-7-enoyl, n-C14:1) -> Carbon dioxide + phosphatidylethanolamine (ditetradec-7-enoyl, n-C14:1)  (cytosol)
   Genes: WP_002853806.1 or WP_002927035.1 or CJJ26094_RS01590

93. diacylglycerol kinase (n-C16:0), EC 2.7.1.107
   1,2-Diacyl-sn-glycerol (dihexadecanoyl, n-C16:0) + ATP -> ADP + proton + 1,2-dihexadecanoyl-sn-glycerol 3-phosphate  (cytosol)
   Genes: CJJ26094_RS05350 or WP_002854459.1

94. diacylglycerol kinase (n-C16:1), EC 2.7.1.107
   1,2-Diacyl-sn-glycerol (dihexadec-9-enoyl, n-C16:1) + ATP -> ADP + proton + 1,2-dihexadec-9-enoyl-sn-glycerol 3-phosphate  (cytosol)
   Genes: WP_002854459.1 or CJJ26094_RS05350

95. CDP-diacylglycerol synthetase (n-C16:1), EC 2.7.7.41
   CTP + proton + 1,2-dihexadec-9-enoyl-sn-glycerol 3-phosphate -> CDP-1,2-dihexadec-9-enoylglycerol + Diphosphate  (cytosol)
   Genes: CJJ26094_RS08165 or WP_002853616.1

96. Phosphatidylglycerol synthase (n-C16:1), EC 2.7.8.5
   CDP-1,2-dihexadec-9-enoylglycerol + Glycerol 3-phosphate -> CMP + proton + Phosphatidylglycerophosphate (dihexadec-9-enoyl, n-C16:1)  (cytosol)
   Genes: WP_002812871.1 or CJJ26094_RS06870

97. phosphatidylglycerol phosphate phosphatase (n-C16:1), EC 3.1.3.27
   Water + Phosphatidylglycerophosphate (dihexadec-9-enoyl, n-C16:1) -> Phosphatidylglycerol (dihexadec-9-enoyl, n-C16:1) + hydrogenphosphate  (cytosol)
   Genes: WP_002862253.1 or CJJ26094_RS00625

98. Phosphatidylserine syntase (n-C16:1), EC 2.7.8.8
   CDP-1,2-dihexadec-9-enoylglycerol + L-serine -> CMP + proton + phosphatidylserine (dihexadec-9-enoyl, n-C16:1)  (cytosol)
   Genes: CJJ26094_RS07100 or WP_002853992.1

99. Phosphatidylserine decarboxylase (n-C16:1), EC 4.1.1.65
   proton + phosphatidylserine (dihexadec-9-enoyl, n-C16:1) -> Carbon dioxide + phosphatidylethanolamine (dihexadec-9enoyl, n-C16:1)  (cytosol)
   Genes: CJJ26094_RS01590 or WP_002853806.1 or WP_002927035.1

100. diacylglycerol kinase (n-C18:0), EC 2.7.1.107
   1,2-Diacyl-sn-glycerol (dioctadecanoyl, n-C18:0) + ATP -> ADP + proton + 1,2-dioctadecanoyl-sn-glycerol 3-phosphate  (cytosol)
   Genes: WP_002854459.1 or CJJ26094_RS05350

101. diacylglycerol kinase (n-C18:1), EC 2.7.1.107
   1,2-Diacyl-sn-glycerol (dioctadec-11-enoyl, n-C18:1) + ATP -> ADP + proton + 1,2-dioctadec-11-enoyl-sn-glycerol 3-phosphate  (cytosol)
   Genes: WP_002854459.1 or CJJ26094_RS05350

102. CDP-diacylglycerol synthetase (n-C18:1), EC 2.7.7.41
   CTP + proton + 1,2-dioctadec-11-enoyl-sn-glycerol 3-phosphate -> CDP-1,2-dioctadec-11-enoylglycerol + Diphosphate  (cytosol)
   Genes: CJJ26094_RS08165 or WP_002853616.1

103. Phosphatidylglycerol synthase (n-C18:1), EC 2.7.8.5
   CDP-1,2-dioctadec-11-enoylglycerol + Glycerol 3-phosphate -> CMP + proton + Phosphatidylglycerophosphate (dioctadec-11-enoyl, n-C18:1)  (cytosol)
   Genes: CJJ26094_RS06870 or WP_002812871.1

104. phosphatidylglycerol phosphate phosphatase (n-C18:1), EC 3.1.3.27
   Water + Phosphatidylglycerophosphate (dioctadec-11-enoyl, n-C18:1) -> Phosphatidylglycerol (dioctadec-11-enoyl, n-C18:1) + hydrogenphosphate  (cytosol)
   Genes: CJJ26094_RS00625 or WP_002862253.1

105. Phosphatidylserine syntase (n-C18:1), EC 2.7.8.8
   CDP-1,2-dioctadec-11-enoylglycerol + L-serine -> CMP + proton + phosphatidylserine (dioctadec-11-enoyl, n-C18:1)  (cytosol)
   Genes: WP_002853992.1 or CJJ26094_RS07100

106. Phosphatidylserine decarboxylase (n-C18:1), EC 4.1.1.65
   proton + phosphatidylserine (dioctadec-11-enoyl, n-C18:1) -> Carbon dioxide + phosphatidylethanolamine (dioctadec-11-enoyl, n-C18:1)  (cytosol)
   Genes: WP_002853806.1 or WP_002927035.1 or CJJ26094_RS01590

107. Ethanolamine-Phosphate Cytidylyltransferase, EC 2.7.7.14
   (2-Aminoethyl)phosphonate + CTP + proton -> CMP-2-aminoethylphosphonate + Diphosphate  (cytosol)
   Genes: CJJ26094_RS01930

108. glycerol-3-phosphate acyltransferase (C12:0), EC 2.3.1.15
   Dodecanoyl-ACP (n-C12:0ACP) + Glycerol 3-phosphate -> 1-acyl-sn-glycerol 3-phosphate(2-) + acyl carrier protein  (cytosol)
   Genes: WP_002854681.1 or (CJJ26094_RS05685 and CJJ26094_RS05825)

109. 1-tetradecanoyl-sn-glycerol 3-phosphate O-acyltransferase (n-C12:0), EC 2.3.1.51
   1-acyl-sn-glycerol 3-phosphate(2-) + Dodecanoyl-ACP (n-C12:0ACP) -> acyl carrier protein + 1,2-didodecanoyl-sn-glycerol 3-phosphate  (cytosol)
   Genes: CJJ26094_RS03045 or WP_002854795.1

110. glycerol-3-phosphate acyltransferase (C14:0), EC 2.3.1.15
   Glycerol 3-phosphate + Myristoyl-ACP (n-C14:0ACP) -> 1-tetradecanoyl-sn-glycerol 3-phosphate + acyl carrier protein  (cytosol)
   Genes: WP_002854681.1 or (CJJ26094_RS05825 and CJJ26094_RS05685)

111. 1-tetradecanoyl-sn-glycerol 3-phosphate O-acyltransferase (n-C14:0), EC 2.3.1.51
   1-tetradecanoyl-sn-glycerol 3-phosphate + Myristoyl-ACP (n-C14:0ACP) -> acyl carrier protein + 1,2-ditetradecanoyl-sn-glycerol 3-phosphate  (cytosol)
   Genes: CJJ26094_RS03045 or WP_002854795.1

112. glycerol-3-phosphate acyltransferase (C14:1), EC 2.3.1.15
   Glycerol 3-phosphate + cis-tetradec-7-enoyl-[acyl-carrier protein] (n-C14:1) -> 1-tetradec-7-enoyl-sn-glycerol 3-phosphate + acyl carrier protein  (cytosol)
   Genes: WP_002854681.1 or (CJJ26094_RS05825 and CJJ26094_RS05685)

113. 1-tetradec-7-enoyl-sn-glycerol 3-phosphate O-acyltransferase (n-C14:1), EC 2.3.1.51
   1-tetradec-7-enoyl-sn-glycerol 3-phosphate + cis-tetradec-7-enoyl-[acyl-carrier protein] (n-C14:1) -> acyl carrier protein + 1,2-ditetradec-7-enoyl-sn-glycerol 3-phosphate  (cytosol)
   Genes: WP_002854795.1 or CJJ26094_RS03045

114. glycerol-3-phosphate acyltransferase (C16:0), EC 2.3.1.15
   Glycerol 3-phosphate + Palmitoyl-ACP (n-C16:0ACP) -> 1-hexadecanoyl-sn-glycerol 3-phosphate + acyl carrier protein  (cytosol)
   Genes: WP_002854681.1 or (CJJ26094_RS05825 and CJJ26094_RS05685)

115. 1-hexadecanoyl-sn-glycerol 3-phosphate O-acyltransferase (n-C16:0), EC 2.3.1.51
   1-hexadecanoyl-sn-glycerol 3-phosphate + Palmitoyl-ACP (n-C16:0ACP) -> acyl carrier protein + 1,2-dihexadecanoyl-sn-glycerol 3-phosphate  (cytosol)
   Genes: CJJ26094_RS03045 or WP_002854795.1

116. glycerol-3-phosphate acyltransferase (C16:1), EC 2.3.1.15
   Glycerol 3-phosphate + cis-hexadec-9-enoyl-[acyl-carrier protein] (n-C16:1) -> 1-hexadec-9-enoyl-sn-glycerol 3-phosphate + acyl carrier protein  (cytosol)
   Genes: WP_002854681.1 or (CJJ26094_RS05685 and CJJ26094_RS05825)

117. 1-hexadec-7-enoyl-sn-glycerol 3-phosphate O-acyltransferase (n-C16:1), EC 2.3.1.51
   1-hexadec-9-enoyl-sn-glycerol 3-phosphate + cis-hexadec-9-enoyl-[acyl-carrier protein] (n-C16:1) -> acyl carrier protein + 1,2-dihexadec-9-enoyl-sn-glycerol 3-phosphate  (cytosol)
   Genes: WP_002854795.1 or CJJ26094_RS03045

118. glycerol-3-phosphate acyltransferase (C18:0), EC 2.3.1.15
   Glycerol 3-phosphate + Octadecanoyl-ACP (n-C18:0ACP) -> 1-octadecanoyl-sn-glycerol 3-phosphate + acyl carrier protein  (cytosol)
   Genes: WP_002854681.1 or (CJJ26094_RS05685 and CJJ26094_RS05825)

119. 1-octadecanoyl-sn-glycerol 3-phosphate O-acyltransferase (n-C18:0), EC 2.3.1.51
   1-octadecanoyl-sn-glycerol 3-phosphate + Octadecanoyl-ACP (n-C18:0ACP) -> acyl carrier protein + 1,2-dioctadecanoyl-sn-glycerol 3-phosphate  (cytosol)
   Genes: WP_002854795.1 or CJJ26094_RS03045

120. glycerol-3-phosphate acyltransferase (C18:1), EC 2.3.1.15
   Glycerol 3-phosphate + cis-octadec-11-enoyl-[acyl-carrier protein] (n-C18:1) -> 1-octadec-11-enoyl-sn-glycerol 3-phosphate + acyl carrier protein  (cytosol)
   Genes: WP_002854681.1 or (CJJ26094_RS05685 and CJJ26094_RS05825)

121. 1-octadec-7-enoyl-sn-glycerol 3-phosphate O-acyltransferase (n-C18:1), EC 2.3.1.51
   1-octadec-11-enoyl-sn-glycerol 3-phosphate + cis-octadec-11-enoyl-[acyl-carrier protein] (n-C18:1) -> acyl carrier protein + 1,2-dioctadec-11-enoyl-sn-glycerol 3-phosphate  (cytosol)
   Genes: WP_002854795.1 or CJJ26094_RS03045

122. Glycerol-3-Phosphate Dehydrogenase (NAD), EC 1.1.1.94
   Glycerol 3-phosphate + Nicotinamide adenine dinucleotide <-> Dihydroxyacetone phosphate + proton + Nicotinamide adenine dinucleotide - reduced  (cytosol)
   Genes: CJJ26094_RS07485 or CJJ26094_RS07485

123. Acyl-CoA:glycerone-phosphate O-acyltransferase
   Acyl coenzyme A + Dihydroxyacetone phosphate <-> 1-acylglycerone 3-phosphate(2-) + Coenzyme A + proton  (cytosol)
   Genes: CJJ26094_RS00245 or WP_002783526.1

124. glycerol-3-phosphate dehydrogenase (NADP), EC 1.1.1.94
   Glycerol 3-phosphate + Nicotinamide adenine dinucleotide phosphate -> Dihydroxyacetone phosphate + proton + Nicotinamide adenine dinucleotide phosphate - reduced  (cytosol)
   Genes: CJJ26094_RS07485 or CJJ26094_RS07485

125. Phosphatidylcholine:Sterol O-Acyltransferase, EC 2.3.1.43
   cholesterol + Phosphatidylcholine -> lysophosphatidylcholine + cholesterol ester  (cytosol)
   Genes: CJJ26094_RS05570 or WP_002854666.1

126. Lysolecithin 2,3-acylmutase
   2-Acyl-Sn-Glycero-3-Phosphocholine <-> lysophosphatidylcholine  (cytosol)
   Genes: CJJ26094_RS01945 or CJJ26094_RS05835 or WP_002854369.1

127. anteisoheptadecanoyl-Diacylglycerol kinase, EC 2.7.1.107
   1,2-Dianteisoheptadecanoyl-sn-glycerol + ATP -> ADP + proton + 1,2-dianteisoheptadecanoyl-sn-glycerol 3-phosphate (14-methyl-hexadecanoyl, anteiso-C17)  (cytosol)
   Genes: CJJ26094_RS05350 or WP_002854459.1

128. anteisopentadecanoyl-Diacylglycerol kinase, EC 2.7.1.107
   1,2-Dianteisopentadecanoyl-sn-glycerol + ATP -> ADP + proton + 1,2-dianteisopentadecanoyl-sn-glycerol 3-phosphate (12-methyl-tetradecanoyl, anteiso-C15)  (cytosol)
   Genes: WP_002854459.1 or CJJ26094_RS05350

129. isoheptadecanoyl-Diacylglycerol kinase, EC 2.7.1.107
   1,2-Diisoheptadecanoyl-sn-glycerol + ATP -> ADP + proton + 1,2-diisoheptadecanoyl-sn-glycerol 3-phosphate (15-methyl-hexadecanoyl, iso-C17)  (cytosol)
   Genes: WP_002854459.1 or CJJ26094_RS05350

130. isohexadecanoyl-Diacylglycerol kinase, EC 2.7.1.107
   1,2-Diisohexadecanoyl-sn-glycerol + ATP -> ADP + proton + 1,2-diisohexadecanoyl-sn-glycerol 3-phosphate (14-methyl-pentadecanoyl, iso-C16)  (cytosol)
   Genes: WP_002854459.1 or CJJ26094_RS05350

131. isopentadecanoyl-Diacylglycerol kinase, EC 2.7.1.107
   1,2-Diisopentadecanoyl-sn-glycerol + ATP -> ADP + proton + 1,2-diisopentadecanoyl-sn-glycerol 3-phosphate (13-methyl-tetradecanoyl, iso-C15)  (cytosol)
   Genes: WP_002854459.1 or CJJ26094_RS05350

132. isotetradecanoyl-Diacylglycerol kinase, EC 2.7.1.107
   1,2-Diisotetradecanoyl-sn-glycerol + ATP -> ADP + proton + 1,2-diisotetradecanoyl-sn-glycerol 3-phosphate (12-methyl-tridecanoyl, iso-C14)  (cytosol)
   Genes: CJJ26094_RS05350 or WP_002854459.1

133. CTP:N-methylethanolamine-phosphate cytidylyltransferase
   N-methylethanolaminium phosphate(1-) + CTP + proton <-> CDP-N-methylethanolamine + Diphosphate  (cytosol)
   Genes: CJJ26094_RS00610

134. Phosphoethanolamine Cytidyltransferase, EC 2.7.7.14
   CTP + O-phosphonatoethanaminium(1-) + proton -> CDP-ethanolamine(1-) + Diphosphate  (cytosol)
   Genes: CJJ26094_RS01930

135. Alkyl Acylglycerol Phosphoethanolamine Transferase
   1-alkyl 2-acylglycerol + CDP-ethanolamine(1-) + proton -> 1-alkyl 2-acylglycerol 3-phosphoethanolamine + CMP + Water  (cytosol)
   Genes: WP_002855192.1 or CJJ26094_RS02670

Genes: WP_002854627.1, CJJ26094_RS04735, WP_002854795.1, CJJ26094_RS03045, WP_002855192.1, CJJ26094_RS02670, WP_002854067.1, CJJ26094_RS02610, WP_002854459.1, CJJ26094_RS05350, CJJ26094_RS08165, WP_002853616.1, CJJ26094_RS01930, WP_002854681.1, CJJ26094_RS05685, CJJ26094_RS05825, CJJ26094_RS07485, CJJ26094_RS00245, WP_002783526.1, CJJ26094_RS05570, WP_002854666.1, CJJ26094_RS01945, CJJ26094_RS05835, WP_002854369.1, CJJ26094_RS00610, CJJ26094_RS00625, WP_002862253.1, CJJ26094_RS06870, WP_002812871.1, WP_002853806.1, WP_002927035.1, CJJ26094_RS01590, CJJ26094_RS07100, WP_002853992.1